A KEGG organism pathway
Organism: Zymomonas mobilis subsp. mobilis NRRL B-12526 (Prokaryotes > Bacteria > Alphaproteobacteria > Zymomonas)
The steps and any description are KEGG's general ones. This genome's genes are matched to them by orthology.

## Reactions
* Nitrogen => Ammonia. 16 ATP + Nitrogen + 8 Reduced ferredoxin + 8 H+ + 16 H2O <=> 16 Orthophosphate + 16 ADP + 8 Oxidized ferredoxin + 2 Ammonia + Hydrogen (R05185, EC 1.18.6.1). Catalysed by nitrogenase molybdenum-iron protein alpha chain: nifE (A254_01353); nitrogenase iron protein NifH: nifH (A254_01354); nitrogenase molybdenum-iron protein beta chain: A254_01352.
* Ammonia => L-Glutamine. ATP + L-Glutamate + Ammonia <=> ADP + Orthophosphate + L-Glutamine (R00253, EC 6.3.1.2). Catalysed by glutamine synthetase: glnA (A254_00779).
* L-Glutamate <=> Ammonia. L-Glutamate + NADP+ + H2O <=> 2-Oxoglutarate + Ammonia + NADPH + H+ (R00248, EC 1.4.1.13). Catalysed by glutamate synthase (NADPH) large chain: gltB (A254_00212); glutamate synthase (NADPH) small chain: gltD (A254_00213).
* L-Glutamine => L-Glutamate. 2 L-Glutamate + NADP+ <=> L-Glutamine + 2-Oxoglutarate + NADPH + H+ (R00114, EC 1.4.1.13). Catalysed by glutamate synthase (NADPH) large chain: gltB; glutamate synthase (NADPH) small chain: gltD.
* CO2 => HCO3-. HCO3- + H+ <=> CO2 + H2O (R10092, EC 4.2.1.1). Catalysed by carbonic anhydrase: icfA (A254_00198).
* Hydroxylamine => Ammonia. Ammonia + NAD+ + H2O <=> Hydroxylamine + NADH + H+ (R00143, EC 1.7.99.1). Catalysed by hydroxylamine reductase: hcp (A254_01112).
* Nitrile => Ammonia. Nitrile + 2 H2O <=> Carboxylate + Ammonia (R00540, EC 3.5.5.1). Catalysed by nitrilase: nitA (A254_00127).

## Compounds on the reference map, across all species
Oxygen; CO2; Ammonia; L-Glutamate; Formate; L-Glutamine; Nitrite; Carbamoyl phosphate; Hydroxylamine; Nitrate; HCO3-; Formamide; Nitric oxide; Nitrogen; Nitrile; Nitrous oxide; Cyanate; Carbamate; Hydrazine; Nitroalkane

Name of this pathway: Nitrogen metabolism - Zymomonas mobilis subsp. mobilis NRRL B-12526
KEGG pathway zmr00910
Class: Metabolism > Energy metabolism

The biological process of the nitrogen cycle is a complex interplay among many microorganisms catalyzing different reactions, where nitrogen is found in various oxidation states ranging from +5 in nitrate to -3 in ammonia. The core nitrogen cycle involves four reduction pathways and two oxidation pathways. Nitrogen fixation is the process of reducing atmospheric molecular nitrogen to ammonia, a biologically useful reduced form incorporated into amino acids and other vital compounds. The ability of fixing atmospheric nitrogen by the nitrogenase enzyme complex is present in restricted prokaryotes (diazotrophs). The other reduction pathways are assimilatory nitrate reduction and dissimilatory nitrate reduction both for conversion to ammonia, and denitrification. Denitrification is a respiration in which nitrate or nitrite is reduced as a terminal electron acceptor under low oxygen or anoxic conditions, producing gaseous nitrogen compounds (N2, NO and N2O) to the atmosphere. The two oxidation pathways are nitrification and anaerobic ammonium oxidation (anammox). Nitrification is the oxidation of ammonia (NH3) with oxygen into nitrite followed by the oxidation of nitrite into nitrate. The first step is performed by ammonia-oxidizing microorganisms (e.g., Nitrosomonas and Nitrosococcus) and the second step by nitrite-oxidizing microorganisms (e.g., Nitrobacter). Anammox is a biochemical process of oxidizing ammonium (NH4+) into dinitrogen gas (N2) using nitrite as an electron acceptor. It occurs in the anammoxosome, a membrane bound compartment inside the cytoplasm, of anammox bacteria (e.g., Planctomycetes).

## Modules complete in this genome
* Nitrogen fixation, nitrogen => ammonia (M00175)

## Related pathways
* Arginine biosynthesis; Alanine, aspartate and glutamate metabolism; Cyanoamino acid metabolism; Glyoxylate and dicarboxylate metabolism; Methane metabolism
